Fatty acid biosynthesis in an organism or community that the file does not name
Subsystem of athaliana (AuReMe/aureme_docker), a genome-scale metabolic model of an organism or community that the file does not name. It holds 72 reactions and 31 genes.

reaction | equation | compartment | EC | gene rule | PMID
enoyl-[acyl-carrier protein] reductase [NADH], chloroplast, putative / NADH-dependent enoyl-ACP reductase, putative | Butyryl-[acp] + NAD+ <-> But-2-enoyl-[acyl-carrier protein] + NADH | cytosol | 2.3.1.86 | - | -
crotonoyl-[acyl-carrier-protein] hydratase | (3R)-3-Hydroxybutanoyl-[acyl-carrier protein] <-> But-2-enoyl-[acyl-carrier protein] + H2O_c | cytosol | 4.2.1.58 | - | -
fatty-acid synthase | (R)-3-Hydroxyhexanoyl-[acp] <-> trans-Hex-2-enoyl-[acp] + H2O_c | cytosol | 2.3.1.86 | NF | -
fatty-acid synthase | (3R)-3-Hydroxyoctanoyl-[acyl-carrier protein] <-> trans-Oct-2-enoyl-[acp] + H2O_c | cytosol | 2.3.1.85, 4.2.1.58, 4.2.1.59 | - | -
fatty-acid synthase | (3R)-3-Hydroxydecanoyl-[acyl-carrier protein] <-> trans-Dec-2-enoyl-[acp] + H2O_c | cytosol | 2.3.1.85, 4.2.1.58, 4.2.1.60 | - | -
fatty-acid synthase | (R)-3-Hydroxydodecanoyl-[acp] <-> trans-Dodec-2-enoyl-[acp] + H2O_c | cytosol | 2.3.1.85, 4.2.1.58, 4.2.1.60 | - | -
fatty-acid synthase | (3R)-3-Hydroxytetradecanoyl-[acyl-carrier protein] <-> trans-Tetradec-2-enoyl-[acp] + H2O_c | cytosol | 2.3.1.85 | - | -
fatty-acid synthase | (3R)-3-Hydroxypalmitoyl-[acyl-carrier protein] <-> trans-Hexadec-2-enoyl-[acp] + H2O_c | cytosol | 2.3.1.85 | - | -
Oleoyl-[acyl-carrier-protein] hydrolase | Hexadecanoyl-[acp] + H2O_c <-> Acyl-carrier protein + Hexadecanoic acid | cytosol | 2.3.1.85 | - | -
3-oxoacyl-[acyl-carrier-protein] synthase III, chloroplast / beta-ketoacyl-ACP synthase III / 3-ketoacyl-acyl carrier protein synthase III (KAS III) | Acetyl-CoA + Acyl-carrier protein <-> CoA_c + Acetyl-[acyl-carrier protein] | cytosol | 2.3.1.179, 2.3.1.180, 2.3.1.38, 2.3.1.85, 2.3.1.86 | P49243_AT1G62640 or B9DHF9_AT1G62640 or Q8L3X9_AT2G04540 | -
3-oxoacyl-[acyl-carrier-protein] synthase III, chloroplast / beta-ketoacyl-ACP synthase III / 3-ketoacyl-acyl carrier protein synthase III (KAS III) | Acetyl-[acyl-carrier protein] + Malonyl-[acyl-carrier protein] -> Acetoacetyl-[acp] + CO2_c + Acyl-carrier protein | cytosol | 2.3.1.179, 2.3.1.180, 2.3.1.85, 2.3.1.86 | P49243_AT1G62640 or B9DHF9_AT1G62640 or Q8L3X9_AT2G04540 | -
3-oxoacyl-[acyl-carrier protein] reductase, chloroplast / 3-ketoacyl-acyl carrier protein reductase | (3R)-3-Hydroxybutanoyl-[acyl-carrier protein] + NADP+ <-> Acetoacetyl-[acp] + NADPH | cytosol | 2.3.1.85, 2.3.1.86 | - | -
expressed protein | Malonyl-CoA + Acyl-carrier protein <-> CoA_c + Malonyl-[acyl-carrier protein] | cytosol | 2.3.1.85, 2.3.1.86 | - | -
3-oxoacyl-[acyl-carrier-protein] synthase III, chloroplast / beta-ketoacyl-ACP synthase III / 3-ketoacyl-acyl carrier protein synthase III (KAS III) | Dodecanoyl-[acyl-carrier protein] + Malonyl-[acyl-carrier protein] -> 3-Oxotetradecanoyl-[acp] + CO2_c + Acyl-carrier protein | cytosol | 2.3.1.179, 2.3.1.180, 2.3.1.85, 2.3.1.86 | P49243_AT1G62640 or B9DHF9_AT1G62640 or Q8L3X9_AT2G04540 | -
3-oxoacyl-[acyl-carrier protein] reductase, chloroplast / 3-ketoacyl-acyl carrier protein reductase | (3R)-3-Hydroxytetradecanoyl-[acyl-carrier protein] + NADP+ <-> 3-Oxotetradecanoyl-[acp] + NADPH | cytosol | 2.3.1.85, 2.3.1.86 | - | -
3-oxoacyl-[acyl-carrier-protein] synthase III, chloroplast / beta-ketoacyl-ACP synthase III / 3-ketoacyl-acyl carrier protein synthase III (KAS III) | Butyryl-[acp] + Malonyl-[acyl-carrier protein] -> 3-Oxohexanoyl-[acp] + CO2_c + Acyl-carrier protein | cytosol | 2.3.1.179, 2.3.1.180, 2.3.1.85, 2.3.1.86 | P49243_AT1G62640 or B9DHF9_AT1G62640 or Q8L3X9_AT2G04540 | -
3-oxoacyl-[acyl-carrier protein] reductase, chloroplast / 3-ketoacyl-acyl carrier protein reductase | (R)-3-Hydroxyhexanoyl-[acp] + NADP+ <-> 3-Oxohexanoyl-[acp] + NADPH | cytosol | 2.3.1.85, 2.3.1.86 | - | -
3-oxoacyl-[acyl-carrier-protein] synthase III, chloroplast / beta-ketoacyl-ACP synthase III / 3-ketoacyl-acyl carrier protein synthase III (KAS III) | Hexanoyl-[acp] + Malonyl-[acyl-carrier protein] -> 3-Oxooctanoyl-[acp] + CO2_c + Acyl-carrier protein | cytosol | 2.3.1.179, 2.3.1.180, 2.3.1.85, 2.3.1.86 | P49243_AT1G62640 or B9DHF9_AT1G62640 or Q8L3X9_AT2G04540 | -
3-oxoacyl-[acyl-carrier protein] reductase, chloroplast / 3-ketoacyl-acyl carrier protein reductase | (3R)-3-Hydroxyoctanoyl-[acyl-carrier protein] + NADP+ <-> 3-Oxooctanoyl-[acp] + NADPH | cytosol | 2.3.1.85, 2.3.1.86 | - | -
3-oxoacyl-[acyl-carrier-protein] synthase III, chloroplast / beta-ketoacyl-ACP synthase III / 3-ketoacyl-acyl carrier protein synthase III (KAS III) | Octanoyl-[acp] + Malonyl-[acyl-carrier protein] -> 3-Oxodecanoyl-[acp] + CO2_c + Acyl-carrier protein | cytosol | 2.3.1.179, 2.3.1.180, 2.3.1.85, 2.3.1.86 | P49243_AT1G62640 or B9DHF9_AT1G62640 or Q8L3X9_AT2G04540 | -
3-oxoacyl-[acyl-carrier protein] reductase, chloroplast / 3-ketoacyl-acyl carrier protein reductase | (3R)-3-Hydroxydecanoyl-[acyl-carrier protein] + NADP+ <-> 3-Oxodecanoyl-[acp] + NADPH | cytosol | 2.3.1.85, 2.3.1.86 | - | -
3-oxoacyl-[acyl-carrier-protein] synthase III, chloroplast / beta-ketoacyl-ACP synthase III / 3-ketoacyl-acyl carrier protein synthase III (KAS III) | Decanoyl-[acp] + Malonyl-[acyl-carrier protein] -> 3-Oxododecanoyl-[acp] + CO2_c + Acyl-carrier protein | cytosol | 2.3.1.179, 2.3.1.180, 2.3.1.85, 2.3.1.86 | P49243_AT1G62640 or B9DHF9_AT1G62640 or Q8L3X9_AT2G04540 | -
3-oxoacyl-[acyl-carrier protein] reductase, chloroplast / 3-ketoacyl-acyl carrier protein reductase | (R)-3-Hydroxydodecanoyl-[acp] + NADP+ <-> 3-Oxododecanoyl-[acp] + NADPH | cytosol | 2.3.1.85, 2.3.1.86 | - | -
3-oxoacyl-[acyl-carrier-protein] synthase III, chloroplast / beta-ketoacyl-ACP synthase III / 3-ketoacyl-acyl carrier protein synthase III (KAS III) | Tetradecanoyl-[acp] + Malonyl-[acyl-carrier protein] -> 3-Oxohexadecanoyl-[acp] + CO2_c + Acyl-carrier protein | cytosol | 2.3.1.179, 2.3.1.180, 2.3.1.85, 2.3.1.86 | P49243_AT1G62640 or B9DHF9_AT1G62640 or Q8L3X9_AT2G04540 | -
3-oxoacyl-[acyl-carrier protein] reductase, chloroplast / 3-ketoacyl-acyl carrier protein reductase | (3R)-3-Hydroxypalmitoyl-[acyl-carrier protein] + NADP+ <-> 3-Oxohexadecanoyl-[acp] + NADPH | cytosol | 2.3.1.85, 2.3.1.86 | - | -
FAB1 (FATTY ACID BIOSYNTHESIS 1); fatty-acid synthase | Hexadecanoyl-[acp] + Malonyl-[acyl-carrier protein] -> 3-Oxostearoyl-[acp] + Acyl-carrier protein + CO2_c | cytosol | 2.3.1.179 | Q9C9P4_AT1G74960 or C0Z297_AT1G74960 or Q8L3X9_AT2G04540 | -
3-oxoacyl-(acyl-carrier protein) reductase, chloroplast / 3-ketoacyl-acyl carrier protein reductase | 3-Oxostearoyl-[acp] + NADPH + H+_c -> 3-Hydroxyoctadecanoyl-[acp] + NADP+ | cytosol | 1.1.1.100 | P33207_AT1G24360 or F4I228_AT1G63380 or F4I227_AT1G63380 or Q9SH24_AT1G63380 or Q0WUW5_AT1G63380 or Q9SQR4_AT3G03980 or Q94F44_AT3G03980 or Q9SQR2_AT3G04000 or Q94AT6_AT3G04000 or Q9SVQ9_AT4G13180 | -
beta-hydroxyacyl-ACP dehydratase, putative | 3-Hydroxyoctadecanoyl-[acp] -> (2E)-Octadecenoyl-[acp] + H2O_c | cytosol | 4.2.1.- | Q9SIE3_AT2G22230 or Q8LBU6_AT2G22230 or Q9LX13_AT5G10160 or Q8VZB2_AT5G10480 or F4KGW0_AT5G10480 | -
FATB (FATTY ACYL-ACP THIOESTERASES B); acyl carrier/ acyl-ACP thioesterase | Octanoyl-[acp] + H2O_c -> Acyl-carrier protein + Octanoic acid | cytosol | 3.1.2.14, 3.1.2.- | Q9SJE2_AT1G08510 | -
FATB (FATTY ACYL-ACP THIOESTERASES B); acyl carrier/ acyl-ACP thioesterase | Decanoyl-[acp] + H2O_c -> Acyl-carrier protein + Decanoic acid | cytosol | 3.1.2.14, 3.1.2.- | Q9SJE2_AT1G08510 | -
FATB (FATTY ACYL-ACP THIOESTERASES B); acyl carrier/ acyl-ACP thioesterase | Tetradecanoyl-[acp] + H2O_c -> Acyl-carrier protein + Tetradecanoic acid | cytosol | 3.1.2.14, 3.1.2.- | Q9SJE2_AT1G08510 | -
FATB (FATTY ACYL-ACP THIOESTERASES B); acyl carrier/ acyl-ACP thioesterase | Hexadecenoyl-[acyl-carrier protein] + H2O_c -> Acyl-carrier protein + (9Z)-Hexadecenoic acid | cytosol | 3.1.2.14, 3.1.2.- | Q9SJE2_AT1G08510 or Q42561_AT3G25110 | -
FATB (FATTY ACYL-ACP THIOESTERASES B); acyl carrier/ acyl-ACP thioesterase | Octadecanoyl-[acyl-carrier protein] + H2O_c -> Acyl-carrier protein + Octadecanoic acid | cytosol | 3.1.2.14, 3.1.2.- | Q9SJE2_AT1G08510 or Q42561_AT3G25110 | -
MOD1 (MOSAIC DEATH 1); enoyl-[acyl-carrier-protein] reductase (NADH)/ oxidoreductase | (2E)-Octadecenoyl-[acp] + NADH + H+_c <-> Octadecanoyl-[acyl-carrier protein] + NAD+ | cytosol | 1.3.1.- | Q9SLA8_AT2G05990 or Q9M2U2_AT3G55360 | -
enoyl-[acyl-carrier protein] reductase [NADH], chloroplast, putative / NADH-dependent enoyl-ACP reductase, putative | Hexadecanoyl-[acp] + NAD+ <-> trans-Hexadec-2-enoyl-[acp] + NADH | cytosol | 2.3.1.86 | - | -
enoyl-[acyl-carrier protein] reductase [NADH], chloroplast, putative / NADH-dependent enoyl-ACP reductase, putative | Tetradecanoyl-[acp] + NAD+ <-> trans-Tetradec-2-enoyl-[acp] + NADH | cytosol | 2.3.1.86 | - | -
enoyl-[acyl-carrier protein] reductase [NADH], chloroplast, putative / NADH-dependent enoyl-ACP reductase, putative | Dodecanoyl-[acyl-carrier protein] + NAD+ <-> trans-Dodec-2-enoyl-[acp] + NADH | cytosol | 2.3.1.86 | - | -
enoyl-[acyl-carrier protein] reductase [NADH], chloroplast, putative / NADH-dependent enoyl-ACP reductase, putative | Decanoyl-[acp] + NAD+ <-> trans-Dec-2-enoyl-[acp] + NADH | cytosol | 2.3.1.86 | - | -
enoyl-[acyl-carrier protein] reductase [NADH], chloroplast, putative / NADH-dependent enoyl-ACP reductase, putative | Octanoyl-[acp] + NAD+ <-> trans-Oct-2-enoyl-[acp] + NADH | cytosol | 2.3.1.86 | - | -
enoyl-[acyl-carrier protein] reductase [NADH], chloroplast, putative / NADH-dependent enoyl-ACP reductase, putative | Hexanoyl-[acp] + NAD+ <-> trans-Hex-2-enoyl-[acp] + NADH | cytosol | 2.3.1.86 | - | -
enoyl-[acyl-carrier protein] reductase [NADH], chloroplast, putative / NADH-dependent enoyl-ACP reductase, putative | Butyryl-[acp] + NAD+ <-> But-2-enoyl-[acyl-carrier protein] + NADH | plastid | 2.3.1.86 | - | -
crotonoyl-[acyl-carrier-protein] hydratase | (3R)-3-Hydroxybutanoyl-[acyl-carrier protein] <-> But-2-enoyl-[acyl-carrier protein] + H2O_p | plastid | 4.2.1.58 | - | -
fatty-acid synthase | (R)-3-Hydroxyhexanoyl-[acp] <-> trans-Hex-2-enoyl-[acp] + H2O_p | plastid | 2.3.1.86 | NF | -
fatty-acid synthase | (3R)-3-Hydroxyoctanoyl-[acyl-carrier protein] <-> trans-Oct-2-enoyl-[acp] + H2O_p | plastid | 2.3.1.85, 4.2.1.58, 4.2.1.59 | - | -
fatty-acid synthase | (3R)-3-Hydroxydecanoyl-[acyl-carrier protein] <-> trans-Dec-2-enoyl-[acp] + H2O_p | plastid | 2.3.1.85, 4.2.1.58, 4.2.1.60 | - | -
fatty-acid synthase | (R)-3-Hydroxydodecanoyl-[acp] <-> trans-Dodec-2-enoyl-[acp] + H2O_p | plastid | 2.3.1.85, 4.2.1.58, 4.2.1.60 | - | -
fatty-acid synthase | (3R)-3-Hydroxytetradecanoyl-[acyl-carrier protein] <-> trans-Tetradec-2-enoyl-[acp] + H2O_p | plastid | 2.3.1.85 | - | -
fatty-acid synthase | (3R)-3-Hydroxypalmitoyl-[acyl-carrier protein] <-> trans-Hexadec-2-enoyl-[acp] + H2O_p | plastid | 2.3.1.85 | - | -
Oleoyl-[acyl-carrier-protein] hydrolase | Hexadecanoyl-[acp] + H2O_p <-> Acyl-carrier protein + Hexadecanoic acid_p | plastid | 2.3.1.85 | - | -
3-oxoacyl-[acyl-carrier-protein] synthase III, chloroplast / beta-ketoacyl-ACP synthase III / 3-ketoacyl-acyl carrier protein synthase III (KAS III) | Acetyl-CoA + Acyl-carrier protein <-> CoA + Acetyl-[acyl-carrier protein] | plastid | 2.3.1.179, 2.3.1.180, 2.3.1.38, 2.3.1.85, 2.3.1.86 | P49243_AT1G62640 or B9DHF9_AT1G62640 or Q8L3X9_AT2G04540 | -
3-oxoacyl-[acyl-carrier-protein] synthase III, chloroplast / beta-ketoacyl-ACP synthase III / 3-ketoacyl-acyl carrier protein synthase III (KAS III) | Acetyl-[acyl-carrier protein] + Malonyl-[acyl-carrier protein] -> Acetoacetyl-[acp] + CO2_p + Acyl-carrier protein | plastid | 2.3.1.179, 2.3.1.180, 2.3.1.85, 2.3.1.86 | P49243_AT1G62640 or B9DHF9_AT1G62640 or Q8L3X9_AT2G04540 | -
3-oxoacyl-[acyl-carrier protein] reductase, chloroplast / 3-ketoacyl-acyl carrier protein reductase | (3R)-3-Hydroxybutanoyl-[acyl-carrier protein] + NADP+ <-> Acetoacetyl-[acp] + NADPH | plastid | 2.3.1.85, 2.3.1.86 | - | -
expressed protein | Malonyl-CoA + Acyl-carrier protein <-> CoA + Malonyl-[acyl-carrier protein] | plastid | 2.3.1.85, 2.3.1.86 | - | -
3-oxoacyl-[acyl-carrier-protein] synthase III, chloroplast / beta-ketoacyl-ACP synthase III / 3-ketoacyl-acyl carrier protein synthase III (KAS III) | Dodecanoyl-[acyl-carrier protein] + Malonyl-[acyl-carrier protein] -> 3-Oxotetradecanoyl-[acp] + CO2_p + Acyl-carrier protein | plastid | 2.3.1.179, 2.3.1.180, 2.3.1.85, 2.3.1.86 | P49243_AT1G62640 or B9DHF9_AT1G62640 or Q8L3X9_AT2G04540 | -
3-oxoacyl-[acyl-carrier protein] reductase, chloroplast / 3-ketoacyl-acyl carrier protein reductase | (3R)-3-Hydroxytetradecanoyl-[acyl-carrier protein] + NADP+ <-> 3-Oxotetradecanoyl-[acp] + NADPH | plastid | 2.3.1.85, 2.3.1.86 | - | -
3-oxoacyl-[acyl-carrier-protein] synthase III, chloroplast / beta-ketoacyl-ACP synthase III / 3-ketoacyl-acyl carrier protein synthase III (KAS III) | Butyryl-[acp] + Malonyl-[acyl-carrier protein] -> 3-Oxohexanoyl-[acp] + CO2_p + Acyl-carrier protein | plastid | 2.3.1.179, 2.3.1.180, 2.3.1.85, 2.3.1.86 | P49243_AT1G62640 or B9DHF9_AT1G62640 or Q8L3X9_AT2G04540 | -
3-oxoacyl-[acyl-carrier protein] reductase, chloroplast / 3-ketoacyl-acyl carrier protein reductase | (R)-3-Hydroxyhexanoyl-[acp] + NADP+ <-> 3-Oxohexanoyl-[acp] + NADPH | plastid | 2.3.1.85, 2.3.1.86 | - | -
3-oxoacyl-[acyl-carrier-protein] synthase III, chloroplast / beta-ketoacyl-ACP synthase III / 3-ketoacyl-acyl carrier protein synthase III (KAS III) | Hexanoyl-[acp] + Malonyl-[acyl-carrier protein] -> 3-Oxooctanoyl-[acp] + CO2_p + Acyl-carrier protein | plastid | 2.3.1.179, 2.3.1.180, 2.3.1.85, 2.3.1.86 | P49243_AT1G62640 or B9DHF9_AT1G62640 or Q8L3X9_AT2G04540 | -
3-oxoacyl-[acyl-carrier protein] reductase, chloroplast / 3-ketoacyl-acyl carrier protein reductase | (3R)-3-Hydroxyoctanoyl-[acyl-carrier protein] + NADP+ <-> 3-Oxooctanoyl-[acp] + NADPH | plastid | 2.3.1.85, 2.3.1.86 | - | -
3-oxoacyl-[acyl-carrier-protein] synthase III, chloroplast / beta-ketoacyl-ACP synthase III / 3-ketoacyl-acyl carrier protein synthase III (KAS III) | Octanoyl-[acp] + Malonyl-[acyl-carrier protein] -> 3-Oxodecanoyl-[acp] + CO2_p + Acyl-carrier protein | plastid | 2.3.1.179, 2.3.1.180, 2.3.1.85, 2.3.1.86 | P49243_AT1G62640 or B9DHF9_AT1G62640 or Q8L3X9_AT2G04540 | -
3-oxoacyl-[acyl-carrier protein] reductase, chloroplast / 3-ketoacyl-acyl carrier protein reductase | (3R)-3-Hydroxydecanoyl-[acyl-carrier protein] + NADP+ <-> 3-Oxodecanoyl-[acp] + NADPH | plastid | 2.3.1.85, 2.3.1.86 | - | -
3-oxoacyl-[acyl-carrier-protein] synthase III, chloroplast / beta-ketoacyl-ACP synthase III / 3-ketoacyl-acyl carrier protein synthase III (KAS III) | Decanoyl-[acp] + Malonyl-[acyl-carrier protein] -> 3-Oxododecanoyl-[acp] + CO2_p + Acyl-carrier protein | plastid | 2.3.1.179, 2.3.1.180, 2.3.1.85, 2.3.1.86 | P49243_AT1G62640 or B9DHF9_AT1G62640 or Q8L3X9_AT2G04540 | -
3-oxoacyl-[acyl-carrier protein] reductase, chloroplast / 3-ketoacyl-acyl carrier protein reductase | (R)-3-Hydroxydodecanoyl-[acp] + NADP+ <-> 3-Oxododecanoyl-[acp] + NADPH | plastid | 2.3.1.85, 2.3.1.86 | - | -
3-oxoacyl-[acyl-carrier-protein] synthase III, chloroplast / beta-ketoacyl-ACP synthase III / 3-ketoacyl-acyl carrier protein synthase III (KAS III) | Tetradecanoyl-[acp] + Malonyl-[acyl-carrier protein] -> 3-Oxohexadecanoyl-[acp] + CO2_p + Acyl-carrier protein | plastid | 2.3.1.179, 2.3.1.180, 2.3.1.85, 2.3.1.86 | P49243_AT1G62640 or B9DHF9_AT1G62640 or Q8L3X9_AT2G04540 | -
3-oxoacyl-[acyl-carrier protein] reductase, chloroplast / 3-ketoacyl-acyl carrier protein reductase | (3R)-3-Hydroxypalmitoyl-[acyl-carrier protein] + NADP+ <-> 3-Oxohexadecanoyl-[acp] + NADPH | plastid | 2.3.1.85, 2.3.1.86 | - | -
enoyl-[acyl-carrier protein] reductase [NADH], chloroplast, putative / NADH-dependent enoyl-ACP reductase, putative | Hexadecanoyl-[acp] + NAD+ <-> trans-Hexadec-2-enoyl-[acp] + NADH | plastid | 2.3.1.86 | - | -
enoyl-[acyl-carrier protein] reductase [NADH], chloroplast, putative / NADH-dependent enoyl-ACP reductase, putative | Tetradecanoyl-[acp] + NAD+ <-> trans-Tetradec-2-enoyl-[acp] + NADH | plastid | 2.3.1.86 | - | -
enoyl-[acyl-carrier protein] reductase [NADH], chloroplast, putative / NADH-dependent enoyl-ACP reductase, putative | Dodecanoyl-[acyl-carrier protein] + NAD+ <-> trans-Dodec-2-enoyl-[acp] + NADH | plastid | 2.3.1.86 | - | -
enoyl-[acyl-carrier protein] reductase [NADH], chloroplast, putative / NADH-dependent enoyl-ACP reductase, putative | Decanoyl-[acp] + NAD+ <-> trans-Dec-2-enoyl-[acp] + NADH | plastid | 2.3.1.86 | - | -
enoyl-[acyl-carrier protein] reductase [NADH], chloroplast, putative / NADH-dependent enoyl-ACP reductase, putative | Octanoyl-[acp] + NAD+ <-> trans-Oct-2-enoyl-[acp] + NADH | plastid | 2.3.1.86 | - | -
enoyl-[acyl-carrier protein] reductase [NADH], chloroplast, putative / NADH-dependent enoyl-ACP reductase, putative | Hexanoyl-[acp] + NAD+ <-> trans-Hex-2-enoyl-[acp] + NADH | plastid | 2.3.1.86 | - | -
acyl-(acyl-carrier-protein) desaturase, putative / stearoyl-ACP desaturase, putative | Hexadecanoyl-[acp] + Reduced acceptor + Oxygen_c -> Hexadecenoyl-[acyl-carrier protein] + Acceptor + 2 H2O_c | cytosol | 1.14.19.2 | Q84VY3_AT1G43800 or Q9M881_AT3G02610 or Q9M880_AT3G02620 or Q9M879_AT3G02630 or Q9LF05_AT5G16230 or Q9LF04_AT5G16240 | -